Lysine metabolism in an organism or community that the file does not name
Subsystem of SRR9220375.asm1 (Gibbons-Lab/2021_microbiome_course_data), a genome-scale metabolic model of an organism or community that the file does not name. It holds 15 reactions and 14 genes.
The model file names no subsystems; reactions are grouped by the subsystem or pathway that their identifiers have in BiGG, VMH, KEGG or MetaCyc, so a group may be only a fragment of its pathway.

reaction | equation | compartment | EC | gene rule | PMID
AASAD3: L-aminoadipate-semialdehyde dehydrogenase (NADH) | L 2 Aminoadipate 6 semialdehyde + H2O + NAD+ → L 2 Aminoadipate + 2 H+ + NADH | cytosol | 1.2.1.31 | k141_1206_248 | -
AATA: 2 aminoadipate transaminase | 2 Oxoadipate + L-Glutamate ⇌ L 2 Aminoadipate + 2-Oxoglutarate | cytosol | 2.6.1.39 | k141_550_55 | -
APTNAT: 5-aminopentanoate:2-oxoglutarate aminotransferase | 5-Aminopentanoate + 2-Oxoglutarate ⇌ L-Glutamate + 5-Oxopentanoate | cytosol | 2.6.1.48 | k141_695_315 | -
OXPTNDH: Glutarate-semialdehyde:NAD+ oxidoreductase | H2O + NAD+ + 5-Oxopentanoate ⇌ Glutarate + 2 H+ + NADH | cytosol | 1.2.1.20 | k141_1206_23 or k141_695_316 | -
GLCOAS: Glutaryl-CoA synthetase | ATP + CoA + Glutarate → ADP + Glutaryl-CoA mitochondria + Phosphate | cytosol | 6.2.1.6 | k141_1592_209 | -
GLCOASYNT: Glutaryl CoAdihydrolipoamide S succinyltransferase | S-Glutaryldihydrolipoamide + CoA ⇌ Dihydrolipoamide + Glutaryl-CoA mitochondria | cytosol | 2.3.1.61 | k141_1592_211 or k141_1592_212 | -
GLUTCOADHc: Glutaryl-CoA dehydrogenase (citosol) | FAD + Glutaryl-CoA mitochondria + H+ → Crotonoyl-CoA + CO2 + FADH2 | cytosol | 1.3.8.6, 1.3.99.7 | k141_1320_286 | -
GLUTARH: Glutarate hydroxylase | 2-Oxoglutarate + Glutarate + O2 → (S)-2-Hydroxyglutarate + CO2 + Succinate | cytosol | - | k141_695_318 | -
DAPAT: Cadaverine aminotranferase | 1,5-Diaminopentane + 2-Oxoglutarate → L-Glutamate + H2O + H+ + Piperideine | cytosol | - | - | -
PPRDNDH: Piperideine dehydrogenase | 2 H2O + NAD+ + Piperideine → 5-Aminopentanoate + H+ + NADH | cytosol | 1.5.1 | k141_972_130 | -
DLYSOXGAT: D Lysine2 oxoglutarate aminotransferase | 2-Oxoglutarate + D-Lysine ⇌ 6-Amino-2-oxohexanoate + D-Glutamate | cytosol | - | k141_925_91 | -
DLYSPYRAT: D Lysinepyruvate aminotransferase | D-Lysine + Pyruvate ⇌ 6-Amino-2-oxohexanoate + D-Alanine | cytosol | - | k141_925_91 | -
LYSRC: Lysine racemase | L-Lysine ⇌ D-Lysine | cytosol | 5.1.1.5, 5.1.1.9 | k141_925_94 | -
DLYSAD: D Amino acid dehydrogenase | FAD + H2O + D-Lysine → 6-Amino-2-oxohexanoate + FADH2 + Ammonium | cytosol | - | k141_368_282 | -
OXOADLR: 2 Oxoadipatelipoamde 2 oxidoreductase decarboxylating and acceptor succinylating | 2 Oxoadipate + H+ + Lipoamide → S-Glutaryldihydrolipoamide + CO2 | cytosol | 1.2.4.2 | k141_1592_211 | -

Genes: k141_1206_248, k141_550_55, k141_695_315, k141_368_282, k141_925_91, k141_1592_209, k141_1592_211, k141_1592_212, k141_695_318, k141_1320_286, k141_925_94, k141_1206_23, k141_695_316, k141_972_130